Biosynthesis of secondary metabolites - Malassezia japonica
KEGG pathway mjp01110
Organism: Malassezia japonica (Eukaryotes > Fungi > Basidiomycetes > Malasseziomycetes)
Genes are placed on KEGG's reference pathway by orthology. The organism may not use every step.
Only part of this genome's gene assignments is listed here.
Class: Pathway map

C10-C20 isoprenoid biosynthesis, non-plant eukaryotes (module M00367, complete in this genome)
1) Dimethylallyl diphosphate + Isopentenyl diphosphate <=> Geranyl diphosphate. Dimethylallyl diphosphate + Isopentenyl diphosphate <=> Diphosphate + Geranyl diphosphate (R01658, EC 2.5.1.1). Catalysed by geranylgeranyl diphosphate synthase, type III: MJAP1_004053 (85227704).
2) Geranyl diphosphate + Isopentenyl diphosphate <=> trans,trans-Farnesyl diphosphate. Geranyl diphosphate + Isopentenyl diphosphate <=> Diphosphate + trans,trans-Farnesyl diphosphate (R02003, EC 2.5.1.10). Catalysed by geranylgeranyl diphosphate synthase, type III: MJAP1_004053.
3) trans,trans-Farnesyl diphosphate + Isopentenyl diphosphate <=> Geranylgeranyl diphosphate. trans,trans-Farnesyl diphosphate + Isopentenyl diphosphate <=> Diphosphate + Geranylgeranyl diphosphate (R02061, EC 2.5.1.29). Catalysed by geranylgeranyl diphosphate synthase, type III: MJAP1_004053.

Further reactions
* 14-Demethyllanosterol <=> 4alpha-Methylzymosterol-4-carboxylate. 14-Demethyllanosterol + 6 Ferrocytochrome b5 + 3 Oxygen + 6 H+ <=> 4alpha-Methylzymosterol-4-carboxylate + 6 Ferricytochrome b5 + 4 H2O (R07509, EC 1.14.18.9). Catalysed by methylsterol monooxygenase: ERG25 (85227099).
* 4alpha-Methylzymosterol <=> 4alpha-Carboxy-5alpha-cholesta-8,24-dien-3beta-ol. 4alpha-Methylzymosterol + 6 Ferrocytochrome b5 + 3 Oxygen + 6 H+ <=> 4alpha-Carboxy-5alpha-cholesta-8,24-dien-3beta-ol + 6 Ferricytochrome b5 + 4 H2O (R12403, EC 1.14.18.9). Catalysed by methylsterol monooxygenase: ERG25.
* Acetyl-CoA <=> Acetoacetyl-CoA. 2 Acetyl-CoA <=> CoA + Acetoacetyl-CoA (R00238, EC 2.3.1.16). Catalysed by acetyl-CoA acyltransferase 2: ACAA2 (85225486).
* N-(5'-Phospho-D-1'-ribulosylformimino)-5-amino-1-(5''-phospho-D-ribosyl)-4-imidazolecarboxamide <=> D-erythro-1-(Imidazol-4-yl)glycerol 3-phosphate. N-(5'-Phospho-D-1'-ribulosylformimino)-5-amino-1-(5''-phospho-D-ribosyl)-4-imidazolecarboxamide + L-Glutamine <=> D-erythro-1-(Imidazol-4-yl)glycerol 3-phosphate + 1-(5'-Phosphoribosyl)-5-amino-4-imidazolecarboxamide + L-Glutamate (R04558, EC 4.3.2.10). Catalysed by imidazole glycerol-phosphate synthase: HIS7 (85226350).
* 3-(Imidazol-4-yl)-2-oxopropyl phosphate <=> L-Histidinol phosphate. L-Histidinol phosphate + 2-Oxoglutarate <=> 3-(Imidazol-4-yl)-2-oxopropyl phosphate + L-Glutamate (R03243, EC 2.6.1.9). Catalysed by histidinol-phosphate aminotransferase: HIS5 (85227665).
* L-Glutamate <=> L-Glutamyl-tRNA(Glu). tRNA(Glu) + L-Glutamate + ATP <=> L-Glutamyl-tRNA(Glu) + Diphosphate + AMP (R05578, EC 6.1.1.17). Catalysed by glutamyl-tRNA synthetase: GUS1 (85226786).
* Glycine <=> Ammonia. Glycine + Tetrahydrofolate + NAD+ <=> 5,10-Methylenetetrahydrofolate + Ammonia + CO2 + NADH + H+ (R01221, EC 1.4.1.27). Catalysed by glycine cleavage system T protein (aminomethyltransferase): GCV1 (85227256).
* 6,7-Dimethyl-8-(D-ribityl)lumazine <=> Riboflavin. 2 6,7-Dimethyl-8-(D-ribityl)lumazine <=> Riboflavin + 5-Amino-6-(1-D-ribitylamino)uracil (R00066, EC 2.5.1.9). Catalysed by riboflavin synthase: RIB5 (85226762).
* Precorrin 2 <=> Sirohydrochlorin. Precorrin 2 + NAD+ <=> Sirohydrochlorin + NADH + H+ (R03947, EC 1.3.1.76). Catalysed by precorrin-2 dehydrogenase / sirohydrochlorin ferrochelatase: MET8 (85224247).
* Sirohydrochlorin <=> Siroheme. Siroheme + 2 H+ <=> Fe2+ + Sirohydrochlorin (R02864, EC 4.99.1.4). Catalysed by precorrin-2 dehydrogenase / sirohydrochlorin ferrochelatase: MET8.
* L-Methionine <=> S-Adenosyl-L-methionine. Orthophosphate + Diphosphate + S-Adenosyl-L-methionine <=> ATP + L-Methionine + H2O (R00177, EC 2.5.1.6). Catalysed by S-adenosylmethionine synthetase: SAM2 (85226574).
* Phosphoenolpyruvate + D-Erythrose 4-phosphate <=> 2-Dehydro-3-deoxy-D-arabino-heptonate 7-phosphate. Phosphoenolpyruvate + D-Erythrose 4-phosphate + H2O <=> 2-Dehydro-3-deoxy-D-arabino-heptonate 7-phosphate + Orthophosphate (R01826, EC 2.5.1.54). Catalysed by 3-deoxy-7-phosphoheptulonate synthase: MJAP1_004236 (85227887).
* Citrate <=> cis-Aconitate. Citrate <=> cis-Aconitate + H2O (R01325, EC 4.2.1.3). Catalysed by aconitate hydratase: ACO1 (85225538).
* cis-Aconitate <=> Isocitrate. Isocitrate <=> cis-Aconitate + H2O (R01900, EC 4.2.1.3). Catalysed by aconitate hydratase: ACO1.
* L-Citrulline <=> N-(L-Arginino)succinate. ATP + L-Citrulline + L-Aspartate <=> AMP + Diphosphate + N-(L-Arginino)succinate (R01954, EC 6.3.4.5). Catalysed by argininosuccinate synthase: ARG1 (85224875).
* Phenylpyruvate <=> L-Phenylalanine. L-Phenylalanine + 2-Oxoglutarate <=> Phenylpyruvate + L-Glutamate (R00694, EC 2.6.1.9). Catalysed by histidinol-phosphate aminotransferase: HIS5.
* Acetyl-CoA + Oxaloacetate <=> Citrate. ATP + Citrate + CoA <=> ADP + Orthophosphate + Acetyl-CoA + Oxaloacetate (R00352, EC 2.3.3.8). Catalysed by ATP citrate (pro-S)-lyase: acl1 (85226813).
* Acetate <=> Acetyl-CoA. ATP + Acetate + CoA <=> AMP + Diphosphate + Acetyl-CoA (R00235, EC 6.2.1.1). Catalysed by acetyl-CoA synthetase: ACS1 (85226676).
* Propanoyl-CoA + Acetyl-CoA <=> 2-Methylacetoacetyl-CoA. Propanoyl-CoA + Acetyl-CoA <=> CoA + 2-Methylacetoacetyl-CoA (R00927, EC 2.3.1.16). Catalysed by acetyl-CoA acyltransferase 2: ACAA2.
* Pyruvate <=> Phosphoenolpyruvate. ATP + Pyruvate <=> ADP + Phosphoenolpyruvate (R00200, EC 2.7.1.40). Catalysed by pyruvate kinase: PYK1 (85225292).
* Dopamine <=> 3,4-Dihydroxyphenylacetaldehyde. Dopamine + H2O + Oxygen <=> 3,4-Dihydroxyphenylacetaldehyde + Ammonia + Hydrogen peroxide (R04300, EC 1.4.3.21). Catalysed by primary-amine oxidase: MJAP1_000873 (85224522).
* L-Tyrosine <=> 3-(4-Hydroxyphenyl)pyruvate. L-Tyrosine + 2-Oxoglutarate <=> 3-(4-Hydroxyphenyl)pyruvate + L-Glutamate (R00734, EC 2.6.1.9). Catalysed by histidinol-phosphate aminotransferase: HIS5.
* L-Serine <=> Pyruvate. L-Serine <=> Pyruvate + Ammonia (R00220, EC 4.3.1.19). Catalysed by threonine dehydratase: ILV1 (85226186).
* ATP + Glycerone <=> ADP + Glycerone phosphate (R01011, EC 2.7.1.29). Catalysed by triose/dihydroxyacetone kinase / FAD-AMP lyase (cyclizing): MJAP1_003462 (85227113).
* Links 1,2-Diacyl-sn-glycerol and Triacylglycerol. Phospholipid + 1,2-Diacyl-sn-glycerol <=> Lysophospholipid + Triacylglycerol (R05333, EC 2.3.1.158). Catalysed by phospholipid:diacylglycerol acyltransferase: LRO1 (85223792).
* N-Methylputrescine <=> 1-Methylpyrrolinium. N-Methylputrescine + Oxygen + H+ <=> 1-Methylpyrrolinium + Hydrogen peroxide + Ammonia (R04027, EC 1.4.3.21). Catalysed by primary-amine oxidase: MJAP1_000873.
* D-Glyceraldehyde 3-phosphate <=> Glycerone phosphate (R01015, EC 5.3.1.1). Catalysed by triosephosphate isomerase (TIM): TPI1 (85227612).
* D-Glyceraldehyde 3-phosphate <=> 3-Phospho-D-glyceroyl phosphate. D-Glyceraldehyde 3-phosphate + Orthophosphate + NAD+ <=> 3-Phospho-D-glyceroyl phosphate + NADH + H+ (R01061, EC 1.2.1.12). Catalysed by glyceraldehyde 3-phosphate dehydrogenase (phosphorylating): MJAP1_002115 (85225764).
* N6-(L-1,3-Dicarboxypropyl)-L-lysine <=> L-Lysine. N6-(L-1,3-Dicarboxypropyl)-L-lysine + NAD+ + H2O <=> L-Lysine + 2-Oxoglutarate + NADH + H+ (R00715, EC 1.5.1.7). Catalysed by saccharopine dehydrogenase (NAD+, L-lysine forming): LYS1 (85223915).
* Prephenate <=> 3-(4-Hydroxyphenyl)pyruvate. Prephenate + NADP+ <=> 3-(4-Hydroxyphenyl)pyruvate + CO2 + NADPH + H+ (R01730, EC 1.3.1.13). Catalysed by prephenate dehydrogenase (NADP+): TYR1 (85227400).
* Isocitrate <=> 2-Oxoglutarate. Isocitrate + NAD+ <=> 2-Oxoglutarate + CO2 + NADH + H+ (R00709, EC 1.1.1.41). Catalysed by isocitrate dehydrogenase (NAD+): IDH1 (85226731), IDH2_2 (85226732).
* (S)-Malate <=> Fumarate. (S)-Malate <=> Fumarate + H2O (R01082, EC 4.2.1.2). Catalysed by fumarate hydratase, class II: FUM1 (85224093).
* 1D-myo-Inositol 3-phosphate <=> myo-Inositol. 1D-myo-Inositol 3-phosphate + H2O <=> myo-Inositol + Orthophosphate (R01187, EC 3.1.3.25). Catalysed by myo-inositol-1(or 4)-monophosphatase: MJAP1_000333 (85223982).
* Succinate <=> Succinyl-CoA. GTP + Succinate + CoA <=> GDP + Orthophosphate + Succinyl-CoA (R00432, EC 6.2.1.4). Catalysed by succinyl-CoA synthetase beta subunit: MJAP1_000150 (85223799).
* Succinate <=> Succinyl-CoA. ITP + Succinate + CoA <=> IDP + Orthophosphate + Succinyl-CoA (R00727, EC 6.2.1.4). Catalysed by succinyl-CoA synthetase beta subunit: MJAP1_000150.
* L-Threonine <=> 2-Oxobutanoate. L-Threonine <=> 2-Oxobutanoate + Ammonia (R00996, EC 4.3.1.19). Catalysed by threonine dehydratase: ILV1.
* Cadaverine <=> 5-Aminopentanal. Cadaverine + H2O + Oxygen <=> 5-Aminopentanal + Ammonia + Hydrogen peroxide (R06740, EC 1.4.3.21). Catalysed by primary-amine oxidase: MJAP1_000873.
* Xanthosine 5'-phosphate <=> Xanthosine. Xanthosine 5'-phosphate + H2O <=> Xanthosine + Orthophosphate (R02719, EC 3.1.3.5). Catalysed by 5'-nucleotidase: MJAP1_003182 (85226833).
* 5'-Phosphoribosyl-N-formylglycinamide <=> 2-(Formamido)-N1-(5'-phosphoribosyl)acetamidine. ATP + 5'-Phosphoribosyl-N-formylglycinamide + L-Glutamine + H2O <=> ADP + Orthophosphate + 2-(Formamido)-N1-(5'-phosphoribosyl)acetamidine + L-Glutamate (R04463, EC 6.3.5.3). Catalysed by phosphoribosylformylglycinamidine synthase: ADE6 (85226094).
* UDP-glucose <=> alpha,alpha'-Trehalose 6-phosphate. UDP-glucose + alpha-D-Glucose 6-phosphate <=> UDP + alpha,alpha'-Trehalose 6-phosphate (R02737, EC 2.4.1.15). Catalysed by trehalose 6-phosphate synthase/phosphatase: MJAP1_001854 (85225503).
* alpha,alpha'-Trehalose 6-phosphate <=> alpha,alpha-Trehalose. alpha,alpha'-Trehalose 6-phosphate + H2O <=> alpha,alpha-Trehalose + Orthophosphate (R02778, EC 3.1.3.12). Catalysed by trehalose 6-phosphate synthase/phosphatase: MJAP1_001854.

Other genes on the map
* MJAP1_000378 (85224027): L-ornithine N5-monooxygenase [K10531; EC 1.14.13.195, 1.14.13.196]

Modules complete in this genome
* C10-C20 isoprenoid biosynthesis, non-plant eukaryotes (M00367)
